# Monobactam biosynthesis - Wolbachia endosymbiont of Drosophila yakuba
KEGG pathway wey00261
Organism: Wolbachia endosymbiont of Drosophila yakuba (Prokaryotes > Bacteria > Alphaproteobacteria > Wolbachia)
Derived from the reference map by orthology, which does not show that the pathway is active here.
Class: Metabolism > Biosynthesis of other secondary metabolites

Reactions
* L-Aspartate => 4-Phospho-L-aspartate. ATP + L-Aspartate <=> ADP + 4-Phospho-L-aspartate (R00480, EC 2.7.2.4). Catalysed by aspartate kinase: lysC (wYak_06500).
* Pyruvate + L-Aspartate 4-semialdehyde => (2S,4S)-4-Hydroxy-2,3,4,5-tetrahydrodipicolinate. L-Aspartate 4-semialdehyde + Pyruvate <=> (2S,4S)-4-Hydroxy-2,3,4,5-tetrahydrodipicolinate + H2O (R10147, EC 4.3.3.7). Catalysed by 4-hydroxy-tetrahydrodipicolinate synthase: dapA (wYak_05160).
* (2S,4S)-4-Hydroxy-2,3,4,5-tetrahydrodipicolinate => 2,3,4,5-Tetrahydrodipicolinate. 2,3,4,5-Tetrahydrodipicolinate + NAD+ + H2O <=> (2S,4S)-4-Hydroxy-2,3,4,5-tetrahydrodipicolinate + NADH + H+ (R04198, EC 1.17.1.8). Catalysed by 4-hydroxy-tetrahydrodipicolinate reductase: dapB (wYak_01670).
* (2S,4S)-4-Hydroxy-2,3,4,5-tetrahydrodipicolinate => 2,3,4,5-Tetrahydrodipicolinate. 2,3,4,5-Tetrahydrodipicolinate + NADP+ + H2O <=> (2S,4S)-4-Hydroxy-2,3,4,5-tetrahydrodipicolinate + NADPH + H+ (R04199, EC 1.17.1.8). Catalysed by 4-hydroxy-tetrahydrodipicolinate reductase: dapB.

Other genes on the map
* asd (wYak_06550): Aspartate-semialdehyde dehydrogenase [K00133; EC 1.2.1.11]
